A KEGG organism pathway
Organism: Salmonella enterica subsp. enterica serovar Bareilly (Prokaryotes > Bacteria > Enterobacteria > Salmonella)
Derived from the reference map by orthology, which does not show that the pathway is active here.

[Genes]
- SEEB0189_013495: ATP-dependent DNA helicase RecG [K03723; EC 5.6.2.4]
- SEEB0189_021175: excinuclease ABC subunit A [K03701]
- SEEB0189_015360: excinuclease ABC subunit B [K03702]
- uvrC (SEEB0189_009745): excinuclease ABC subunit C [K03703]
- uvrD (SEEB0189_022585): DNA-dependent helicase [K03657; EC 5.6.2.4]
- SEEB0189_022350: DNA polymerase I [K02335; EC 2.7.7.7]
- SEEB0189_001165: DNA ligase [K01972; EC 6.5.1.2]
- ligA (SEEB0189_007430): NAD-dependent DNA ligase LigA [K01972; EC 6.5.1.2]

The pathway described above: Nucleotide excision repair - Salmonella enterica subsp. enterica serovar Bareilly
KEGG pathway seeb03420
Class: Genetic Information Processing > Replication and repair
